indole-3-acetate biosynthesis II in Ectocarpus
Subsystem of 16bestgem Ectocarpus sp7, a genome-scale metabolic model of Ectocarpus. It holds 5 reactions and 18 genes.

reaction | equation | compartment | EC | gene rule | PMID
L-Tryptophan decarboxy-lyase | L-tryptophan + H+ => tryptamine + CO2 | cytosol | - | (Ec_01_007390_1) or (Ec_14_004250_3 and Ec_14_004250_5 and Ec_14_004250_1 and Ec_14_004250_4) or (Ec_01_008630_1) or (Ec_16_000720_1 and Ec_16_000720_2) | -
3-Indoleacetonitrile aminohydrolase | (indol-3-yl)acetonitrile + 2 H2O => (indol-3-yl)acetate + ammonium | cytosol | - | (Ec_26_000350_1) or (Ec_01_002370_1) | -
Indole-3-acetamide amidohydrolase | H2O + (indol-3-yl)acetamide => (indol-3-yl)acetate + ammonium | cytosol | - | (Ec_26_006630_1) or (Ec_12_007530_1) or (Ec_14_004690_1) | -
L-Tryptophan:2-oxoglutarate aminotransferase | L-tryptophan + 2-oxoglutarate <=> (indol-3-yl)pyruvate + L-glutamate | cytosol | - | (Ec_03_003270_1) or (Ec_23_003500_1) or (Ec_14_005830_1) or (Ec_09_004540_1) | -
indole-3-pyruvate monooxygenase | dioxygen + H+ + (indol-3-yl)pyruvate + NADPH => (indol-3-yl)acetate + CO2 + NADP+ + H2O | cytosol | - | Ec_27_005930_1 | -

Genes: Ec_01_007390_1, Ec_14_004250_3, Ec_14_004250_5, Ec_14_004250_1, Ec_14_004250_4, Ec_01_008630_1, Ec_16_000720_1, Ec_16_000720_2, Ec_26_000350_1, Ec_01_002370_1, Ec_27_005930_1, Ec_26_006630_1, Ec_12_007530_1, Ec_14_004690_1, Ec_03_003270_1, Ec_23_003500_1, Ec_14_005830_1, Ec_09_004540_1